SRR9275274.asm1 (Gibbons-Lab/2021_microbiome_course_data): Carbohydrates and related molecules
Organism: an organism or community that the file does not name
7 reactions and 5 genes.
The model file names no subsystems; reactions are grouped by the subsystem or pathway that their identifiers have in BiGG, VMH, KEGG or MetaCyc, so a group may be only a fragment of its pathway.

- Aminoacetaldehyde C2H5NO + H2O + NAD+ -> Glycine + 2 H+ + NADH in the cytosol. Aldehyde dehydrogenase  aminoacetaldehyde  NAD, no gene assigned.
- D Galactarate -> 5 Dehydro 4 deoxy D glucarate + H2O in the cytosol. Galactarate dehydratase (EC 4.2.1.42), encoded by k141_23_180.
- 5 Dehydro 4 deoxy D glucarate + H+ -> 2 5 Dioxopentanoate + CO2 + H2O in the cytosol. 5 dehydro 4 deoxyglucarate dehydratase, no gene assigned.
- 2-Inosose + ATP -> ADP + Dihydroxyacetone phosphate + 2 H+ + Malonate semialdehyde in the cytosol. Inositol catabolic reactions  lumped, encoded by k141_89_113.
- Alpha L Arabinan + 3 H2O -> 3 L-Arabinose in the extracellular space. Alpha N arabinofuranosidase, encoded by k141_89_25.
- Beta D glucose 6 phosphate <-> Beta D Glucose 1 phosphate in the cytosol. B phosphoglucomutase (EC 5.4.2.6), encoded by k141_38_131.
- FADH2 [cytosol] + 2 H+ [extracellular space] + Menaquinone 7 [cytosol] -> FAD [cytosol] + 2 H+ [cytosol] + Menaquinol 7 [cytosol]. Succinate dehydrogenase, encoded by k141_90_44.